One subsystem of Lactobacillus curvatus JCM 1096 = DSM 20019 (Tjmoutinho/Lactobacillus), a genome-scale metabolic model of Latilactobacillus curvatus JCM 1096 = DSM 20019: 10 reactions and 6 genes.
The model file names no subsystems; reactions are grouped by the subsystem or pathway that their identifiers have in BiGG, VMH, KEGG or MetaCyc, so a group may be only a fragment of its pathway.

1. 5,10-methylenetetrahydrofolate:NADP+ oxidoreductase, EC 1.5.1.5
   NADP + 5-10-Methylenetetrahydrofolate <-> NADPH + 5-10-Methenyltetrahydrofolate  (cytosol)
   Genes: 1293592_._5_._peg_._632 and 1293592_._5_._peg_._632

2. 5,10-Methenyltetrahydrofolate 5-hydrolase(decyclizing), EC 3.5.4.9
   H2O + 5-10-Methenyltetrahydrofolate <-> H+ + 10-Formyltetrahydrofolate  (cytosol)
   Genes: 1293592_._5_._peg_._441 or (1293592_._5_._peg_._632 and 1293592_._5_._peg_._632)

3. Formate:tetrahydrofolate ligase (ADP-forming), EC 6.3.4.3
   ATP + Formate + Tetrahydrofolate <-> ADP + Phosphate + 10-Formyltetrahydrofolate  (cytosol)
   Genes: 1293592_._5_._peg_._441

4. rxn03005, EC 2.1.2.2
   2 H+ + Tetrahydrofolate + N-Formyl-GAR <-> H2O + 5-10-Methenyltetrahydrofolate + GAR  (cytosol)
   Genes: 1293592_._5_._peg_._619

5. S-Aminomethyldihydrolipoylprotein:(6S)-tetrahydrofolate aminomethyltransferase (ammonia-forming), EC 2.1.2.10
   H2O + 5-10-Methenyltetrahydrofolate <-> H+ + 5-Formyltetrahydrofolate  (cytosol)
   Genes: 1293592_._5_._peg_._619

6. 5-Formyltetrahydrofolate:L-glutamate N-formiminotransferase, EC 2.1.2.5
   L-Glutamate + 5-Formyltetrahydrofolate <-> H+ + Tetrahydrofolate + N-Formyl-L-glutamate  (cytosol)
   Genes: 1293592_._5_._peg_._645

7. 5,6,7,8-Tetrahydrofolate:NADP+ oxidoreductase, EC 1.5.1.3
   NADP + Tetrahydrofolate <-> NADPH + H+ + Dihydrofolate  (cytosol)
   Genes: 1293592_._5_._peg_._663

8. Dihydrofolate:NADP+ oxidoreductase, EC 1.5.1.3
   NADP + Dihydrofolate <-> NADPH + H+ + Folate  (cytosol)
   Genes: 1293592_._5_._peg_._663

9. 5-Formyltetrahydrofolate cyclo-ligase (ADP-forming), EC 6.3.3.2
   ATP + 5-Formyltetrahydrofolate -> ADP + Phosphate + 5-10-Methenyltetrahydrofolate  (cytosol)
   Genes: 1293592_._5_._peg_._1170

10. 5-methyltetrahydrofolate:NAD+ oxidoreductase, EC 1.5.1.20
   NADH + H+ + 5-10-Methylenetetrahydrofolate -> NAD + 5-Methyltetrahydrofolate  (cytosol)

Genes: 1293592_._5_._peg_._632, 1293592_._5_._peg_._645, 1293592_._5_._peg_._441, 1293592_._5_._peg_._1170, 1293592_._5_._peg_._619, 1293592_._5_._peg_._663

Subsystem: One carbon pool by folate